Vancomycin resistance - Enterobacter cloacae subsp. dissolvens SDM
KEGG pathway enl01502
Organism: Enterobacter cloacae subsp. dissolvens SDM (Prokaryotes > Bacteria > Enterobacteria > Enterobacter)
Derived from the reference map by orthology, which does not show that the pathway is active here.
Only part of this genome's gene assignments is listed here.
Class: Human Diseases > Drug resistance: antimicrobial

[Genes]
  mraY (A3UG_03655): phospho-N-acetylmuramoyl-pentapeptide-transferase [K01000; EC 2.7.8.13]
  alr (A3UG_01530): alanine racemase [K01775; EC 5.1.1.1]
  dadX (A3UG_13590): alanine racemase [K01775; EC 5.1.1.1]
  ddl (A3UG_03685): D-alanine-D-alanine ligase [K01921; EC 6.3.2.4]
  ddl (A3UG_04800): D-alanine-D-alanine ligase [K01921; EC 6.3.2.4]
  murF (A3UG_03650): UDP-N-acetylmuramoyl-tripeptide--D-alanyl-D-alanine ligase [K01929; EC 6.3.2.10]
  murG (A3UG_03675): UDP-N-acetylglucosamine--N-acetylmuramyl-(pentapeptide) pyrophosphoryl-undecaprenol N-acetylglucosamine transferase [K02563; EC 2.4.1.227]
